One subsystem of AGORA2 Bacteroides sp HPS0048, a genome-scale metabolic model of Bacteroides sp HPS0048, version 2.01: 6 reactions and 2 genes.

reaction | equation | compartment | EC | gene rule | PMID
Glycerone Phosphate Phosphohydrolase (Fostamatinib), periplasmatic | O2 [periplasm] + R788 (Fostamatinib) [periplasm] => CO2 [periplasm] + H+ [cytosol] + phosphate [cytosol] + R406 [periplasm] | several | - | - | -
Cytidine Deaminase (Gemcitabine) | Gemcitabine + H2O + H+ => 2,2-Difluorodeoxyuridine + Ammonium | cytosol | - | 1078089.3.3413.peg | -
B-Galactosidase (Lactulose), Extracellular, periplasmatic | H2O + Lactulose => D-Fructose + D-Galactose | periplasm | - | - | -
H+/K+ Gastric/Non-Gastric P-ATPase And ABC ATPase, periplasmatic | ATP [cytosol] + H2O [cytosol] + potassium [periplasm] => ADP [cytosol] + H+ [periplasm] + potassium [cytosol] + phosphate [cytosol] | several | 3.6.3.10, 3.6.3.12 | - | -
Pyrimidine-Nucleoside Phosphorylase (Brivudine) | 2 Brivudine + O2 + 2 phosphate => 2 (E)-5-(2-Bromovinyl)Uracil + 2 alpha-D-Ribose 1-phosphate | cytosol | - | 1078089.3.4122_17.peg | -
Pyrimidine-Nucleoside Phosphorylase (Sorivudine) | phosphate + Sorivudine => (E)-5-(2-Bromovinyl)Uracil + alpha-D-Ribose 1-phosphate | cytosol | - | 1078089.3.4122_17.peg | -

Subsystem: Drug metabolism